Organism: Homo sapiens
Category: Metabolic

Description
A triglyceride (TG, triacylglycerol, TAG, or triacylglyceride) is an ester derived from glycerol and three fatty acids. Triglycerides are the main constituents of body fat in humans and other animals, as well as vegetable fat. They are also present in the blood to enable the bidirectional transference of adipose fat and blood glucose from the liver, and are a major component of human skin oils. (Wikipedia) De novo biosynthesis of triglycerides is also known as the phosphatidic acid pathway, and it is mainly associated with the liver and adipose tissue. All membrane-localized enzymes are coloured dark green in the image. First, dihydroxyacetone phosphate (or glycerone phosphate) from glycolysis is used by the cytosolic enzyme glycerol-3-phosphate dehydrogenase [NAD(+)] to synthesize sn-glycerol 3-phosphate. Second, the mitochondrial outer membrane enzyme glycerol-3-phosphate acyltransferase esterifies an acyl-group to the sn-1 position of sn-glycerol 3-phosphate to form 1-acyl-sn-glycerol 3-phosphate (lysophosphatidic acid or LPA). The next three steps are localized to the endoplasmic reticulum membrane. The enzyme 1-acyl-sn-glycerol-3-phosphate acyltransferase converts LPA into phosphatidic acid (1,2-diacyl-sn-glycerol 3-phosphate) by esterifying an acyl-group to the sn-2 position of the glycerol backbone. Next, magnesium-dependent phosphatidate phosphatase catalyzes the conversion of phosphatidic acid into diacylglycerol. Last, the enzyme diacylglycerol O-acyltransferase synthesizes triacylglycerol from diacylglycerol and a fatty acyl-CoA.

Steps
1. NADH + Dihydroxyacetone phosphate + Hydrogen Ion => NAD + Glycerol 3-phosphate; catalysed by Glycerol-3-phosphate dehydrogenase [NAD(+)], cytoplasmic (GPD1)
2. Tetracosanoyl-CoA + Glycerol 3-phosphate => Coenzyme A + LPA(24:0/0:0); catalysed by Glycerol-3-phosphate acyltransferase 1, mitochondrial (GPAM)
3. Stearoyl-CoA + LPA(24:0/0:0) => Coenzyme A + PA(24:0/18:0); catalysed by 1-acyl-sn-glycerol-3-phosphate acyltransferase alpha (AGPAT1)
4. Water + PA(24:0/18:0) => DG(24:0/18:0/0:0) + Phosphate; catalysed by Phosphatidate phosphatase LPIN1 (LPIN1)
5. alpha-Linolenoyl-CoA + DG(24:0/18:0/0:0) => Coenzyme A + TG(24:0/18:0/18:3(9Z,12Z,15Z)); catalysed by Diacylglycerol O-acyltransferase 1 (DGAT1)

Linked pathways
Glycolysis via Dihydroxyacetone phosphate

Proteins
Glycerol-3-phosphate acyltransferase 1, mitochondrial (GPAM, Q9HCL2); Glycerol-3-phosphate dehydrogenase [NAD(+)], cytoplasmic (GPD1, P21695); 1-acyl-sn-glycerol-3-phosphate acyltransferase alpha (AGPAT1, Q99943); Diacylglycerol O-acyltransferase 1 (DGAT1, O75907); Phosphatidate phosphatase LPIN1 (LPIN1, Q14693)

Metabolites
Coenzyme A; DG(24:0/18:0/0:0); Dihydroxyacetone phosphate; Glycerol 3-phosphate; Hydrogen Ion; LPA(24:0/0:0); NAD; NADH; PA(24:0/18:0); Phosphate; Stearoyl-CoA; TG(24:0/18:0/18:3(9Z,12Z,15Z)); Tetracosanoyl-CoA; Water; alpha-Linolenoyl-CoA

References
PMID 18238778, PMID 21873652, PMID 16214399, PMID 8944226, PMID 24549054, PMID 7772607, PMID 14702039, PMID 17974005

Pathway: De Novo Triacylglycerol Biosynthesis TG(24:0/18:0/18:3(9Z,12Z,15Z)) (SMP0020150, PW021025)